AA2 (Toepfer-Lab/C7-maize-syncom): Transport of unknown mechanism
Organism: an organism or community that the file does not name
3 reactions.
The model file names no subsystems; reactions are grouped by the subsystem or pathway that their identifiers have in BiGG, VMH, KEGG or MetaCyc, so a group may be only a fragment of its pathway.

1. Acetamide transport, extracellular
   Acetamide [extracellular space] => Acetamide [cytosol]
   MetaNetX MNXR95496

2. Release of biotin across the basolatral membrane
   Biotin [cytosol] <=> Biotin [extracellular space]
   Rhea 28458, 28459; MetaNetX MNXR96333

3. DH23t
   2,3-Dihydroxybenzoate [cytosol] + H+ [cytosol] => 2,3-dihydroxybenzoate [extracellular space]